Thiamin biosynthesis in Bacillus subtilis subsp. subtilis str. 168
Subsystem of Bacillus_subtilis_subsp._subtilis_str._168_SEED_model (yw595/SEED), a genome-scale metabolic model of Bacillus subtilis subsp. subtilis str. 168. It holds 9 reactions and 10 genes.

1. glycine oxidase, EC 1.4.3.19
   Glycine => 3 H+ + Iminoglycine  (cytosol)
   Genes: peg.1168

2. 4-amino-5-hydroxymethyl-2-methylpyrimidine synthetase
   H2O + AIR <=> 0.5 O2 + Phosphate + 2 H+ + Glycolaldehyde + Toxopyrimidine  (cytosol)
   Genes: peg.878

3. ATP:4-amino-5-hydroxymethyl-2-methylpyrimidine 5-phosphotransferase, EC 2.7.1.49
   ATP + Toxopyrimidine <=> ADP + 4-Amino-5-phosphomethyl-2-methylpyrimidine  (cytosol)
   Genes: (peg.1172) or (peg.3807)

4. ATP:4-amino-2-methyl-5-phosphomethylpyrimidine phosphotransferase, EC 2.7.4.7
   ATP + 4-Amino-5-phosphomethyl-2-methylpyrimidine <=> ADP + 4-Amino-2-methyl-5-diphosphomethylpyrimidine  (cytosol)
   Genes: (peg.1172) or (peg.3807)

5. 2-Methyl-4-amino-5-hydroxymethylpyrimidine-diphosphate:4-methyl-5-, EC 2.5.1.3
   H+ + 4-Methyl-5--2-phosphoethyl-thiazole + 4-Amino-2-methyl-5-diphosphomethylpyrimidine <=> PPi + Thiamine phosphate  (cytosol)
   Genes: (peg.1167) or (peg.3834)

6. ATP:thiamin-phosphate phosphotransferase, EC 2.7.4.16
   ATP + Thiamine phosphate <=> ADP + TPP  (cytosol)
   Genes: peg.590

7. ATP:thiamin pyrophosphotransferase, EC 2.7.6.2
   ATP + Thiamin <=> AMP + TPP  (cytosol)
   Genes: peg.1582

8. Thiamin hydrolase, EC 3.5.99.2
   H2O + Thiamin <=> H+ + Toxopyrimidine + 4-Methyl-5--2-hydroxyethyl-thiazole  (cytosol)
   Genes: peg.1166

9. ATP:4-methyl-5-(2-hydroxyethyl)-thiazole 2-phosphotransferase, EC 2.7.1.50
   ATP + 4-Methyl-5--2-hydroxyethyl-thiazole <=> ADP + 4-Methyl-5--2-phosphoethyl-thiazole  (cytosol)
   Genes: peg.3835

Genes: peg.1168, peg.878, peg.1172, peg.3807, peg.1166, peg.1582, peg.590, peg.1167, peg.3834, peg.3835